# Cardiolipin Biosynthesis CL(i-14:0/16:0/i-20:0/a-21:0) (SMP0687627)

Organism: Rattus norvegicus
Category: Metabolite Pathway / Metabolic
Propagated by homology from SMP0235867

## Description
Cardiolipin (CL) is an important component of the inner mitochondrial membrane where it constitutes about 20% of the total lipid composition. It is essential for the optimal function of numerous enzymes that are involved in mitochondrial energy metabolism (Wikipedia). Cardiolipin biosynthesis occurs mainly in the mitochondria, but there also exists an alternative synthesis route for CDP-diacylglycerol that takes place in the endoplasmic reticulum. This second route may supplement this pathway. All membrane-localized enzymes are coloured dark green in the image. First, dihydroxyacetone phosphate (or glycerone phosphate) from glycolysis is used by the cytosolic enzyme glycerol-3-phosphate dehydrogenase [NAD(+)] to synthesize sn-glycerol 3-phosphate. Second, the mitochondrial outer membrane enzyme glycerol-3-phosphate acyltransferase esterifies an acyl-group to the sn-1 position of sn-glycerol 3-phosphate to form 1-acyl-sn-glycerol 3-phosphate (lysophosphatidic acid or LPA). Third, the enzyme 1-acyl-sn-glycerol-3-phosphate acyltransferase converts LPA into phosphatidic acid (PA or 1,2-diacyl-sn-glycerol 3-phosphate) by esterifying an acyl-group to the sn-2 position of the glycerol backbone. PA is then transferred to the inner mitochondrial membrane to continue cardiolipin synthesis. Fourth, magnesium-dependent phosphatidate cytidylyltransferase catalyzes the conversion of PA into CDP-diacylglycerol. Fifth, CDP-diacylglycerol--glycerol-3-phosphate 3-phosphatidyltransferase synthesizes phosphatidylglycerophosphate (PGP). Sixth, phosphatidylglycerophosphatase and protein-tyrosine phosphatase dephosphorylates PGP to form phosphatidylglycerol (PG). Last, cardiolipin synthase catalyzes the synthesis of cardiolipin by transferring a phosphatidyl group from a second CDP-diacylglycerol to PG. It requires a divalent metal cation cofactor.

## References
PMID 15057822, PMID 22673903, PMID 15489334, PMID 15632090